One subsystem of Model Exported from COBRA Toolbox (hongzhonglu/yeast_GEM_multi_omics_analysis), a genome-scale metabolic model of Saccharomyces cerevisiae S288C: 12 reactions and 11 genes.

1. thiosulfate:cyanide sulfurtranserase
   hydrogen cyanide + thiosulfate <=> 2 H+ + sulphite + thiocyanate  (cytoplasm)
   Genes: TUM1 [YOR251C] or RDL1 [YOR285W] or RDL2 [YOR286W]
   Note: added after new annotation (PR #142) | MetaNetX ID curated (PR #220) | model.S(606,3687) curated (PR #222)

2. hypotaurine:NAD+ oxidoreductase
   H2O + NAD + hypotaurine => H+ + NADH + taurine  (cytoplasm)

3. FMNH2-dependent alkanesulfonate monooxygenase
   FMNH2 + oxygen + 2-hydroxyethane-1-sulfonate => FMN + glycolaldehyde + 2 H+ + H2O + sulphite  (cytoplasm)

4. sulfite reductase (NADPH2)
   4 H+ + 3 NADPH + sulphite => 3 H2O + hydrogen sulfide + 3 NADP(+)  (cytoplasm)
   Genes: MET10 [YFR030W] and MET5 [YJR137C]
   Note: model.S(601,786) curated (PR #222)

5. Hydrogen sulfide oxidation
   hydrogen sulfide + 2 oxygen => H+ + sulphate  (cytoplasm)
   Note: added after the Biolog update (PR #149); general sulfur metabolism_S Source

6. sulfate adenylyltransferase (ADP)
   ADP + H+ + sulphate => 5'-adenylyl sulfate + phosphate  (cytoplasm)
   Genes: APA1 [YCL050C]

7. adenylyl-sulfate kinase
   5'-adenylyl sulfate + ATP => 3'-phospho-5'-adenylyl sulfate + ADP + H+  (cytoplasm)
   Genes: MET14 [YKL001C]

8. phosphoadenylyl-sulfate reductase (thioredoxin)
   3'-phospho-5'-adenylyl sulfate + TRX1 => adenosine 3',5'-bismonophosphate + H+ + sulphite + TRX1 disulphide  (cytoplasm)
   Genes: (TRX2 [YGR209C] and MET16 [YPR167C]) or (TRX1 [YLR043C] and MET16 [YPR167C])
   Note: model.S(601,680) curated (PR #222)

9. 3',5'-bisphosphate nucleotidase
   adenosine 3',5'-bismonophosphate + H2O => AMP + phosphate  (cytoplasm)
   Genes: MET22 [YOL064C]

10. 3-mercaptopyruvate sulfurtransferase
   TRX1 + 3-mercaptopyruvate <=> hydrogen sulfide + pyruvate + TRX1 disulphide  (cytoplasm)
   Genes: TUM1 [YOR251C]
   Note: Sulfur volatiles curation (PR #296)

11. trithionate thiosulfohydrolase
   H2O + trithionate <=> sulphate + thiosulfate  (cytoplasm)
   Note: Sulfur volatiles curation (PR #296)

12. L-cysteine:2-oxoglutarate aminotransferase
   2-oxoglutarate + L-cysteine <=> L-glutamate + 3-mercaptopyruvate  (cytoplasm)
   Note: Sulfur volatiles curation (PR #296)

Genes: MET22, MET14, TRX2, MET16, TRX1, APA1, MET10, MET5, TUM1, RDL1, RDL2

Subsystem: Sulfur metabolism